Atrazine degradation in Lactiplantibacillus plantarum
Subsystem of Lactobacillus plantarum strain Nizo2264 (Tjmoutinho/Lactobacillus), a genome-scale metabolic model of Lactiplantibacillus plantarum. It holds 4 reactions and 3 genes.
The model file names no subsystems; reactions are grouped by the subsystem or pathway that their identifiers have in BiGG, VMH, KEGG or MetaCyc, so a group may be only a fragment of its pathway.

1. rxn04779 (rxn04779_c), EC 3.5.4.-
   H2O + H+ + Cyromazine <-> NH3 + N-Cyclopropylammeline  (cytosol)
   Genes: 1590_._238_._peg_._357

2. rxn04780 (rxn04780_c), EC 3.5.4.-
   H2O + H+ + N-Cyclopropylammeline <-> NH3 + N-Cyclopropylammelide  (cytosol)
   Genes: 1590_._238_._peg_._357

3. rxn04781 (rxn04781_c), EC 3.5.4.-
   H2O + H+ + N-Cyclopropylammelide <-> Cyanuric acid + Cyclopropylamine  (cytosol)
   Genes: 1590_._238_._peg_._357

4. biuret amidohydrolase (rxn03849_c), EC 3.5.1.84
   H2O + Biuret <-> NH3 + Allophanate  (cytosol)
   Genes: 1590_._238_._peg_._1692 or 1590_._238_._peg_._380